Lactobacillus rossiae DSM 15814 (Tjmoutinho/Lactobacillus): Primary bile acid biosynthesis
Organism: Furfurilactobacillus rossiae DSM 15814
8 reactions and 5 genes.
The model file names no subsystems; reactions are grouped by the subsystem or pathway that their identifiers have in BiGG, VMH, KEGG or MetaCyc, so a group may be only a fragment of its pathway.

1. chenodeoxycholoyltaurine amidohydrolase, EC 3.5.1.24, 3.5.1.74
   H2O + Taurochenodeoxycholate <-> Taurine + Chenodiol  (cytosol)
   Genes: 1114972_._5_._peg_._371

2. Taurocholate amidohydrolase, EC 3.5.1.24
   H2O + Taurocholate <-> Taurine + Cholate  (cytosol)
   Genes: 1114972_._5_._peg_._371

3. Glycocholate amidohydrolase, EC 3.5.1.24
   H2O + Glycocholate <-> Glycine + Cholate  (cytosol)
   Genes: 1114972_._5_._peg_._371

4. Glycochenodeoxycholate amidohydrolase, EC 3.5.1.24
   H2O + Glycochenodeoxycholate <-> Glycine + Chenodiol  (cytosol)
   Genes: 1114972_._5_._peg_._371

5. 3alpha,7alpha,12alpha-trihydroxy-5beta-cholanoyl-CoA:propanoyl-CoA C-acyltransferase, EC 2.3.1.176
   Propionyl-CoA + Choloyl-CoA <-> CoA + 3alpha,7alpha,12alpha-Trihydroxy-5beta-24-oxocholestanoyl-CoA  (cytosol)
   Genes: 1114972_._5_._peg_._2188 or 1114972_._5_._peg_._2431 or 1114972_._5_._peg_._2442

6. 3alpha,7alpha,12alpha,24-tetrahydroxy-5beta-cholestanoyl-CoA:NAD+ oxidoreductase, EC 1.1.1.35
   NAD + 3alpha,7alpha,12alpha,24-Tetrahydroxy-5beta-cholestanoyl-CoA <-> NADH + H+ + 3alpha,7alpha,12alpha-Trihydroxy-5beta-24-oxocholestanoyl-CoA  (cytosol)
   Genes: 1114972_._5_._peg_._1051

7. 3alpha,7alpha,24-trihydroxy-5beta-cholestanoyl-CoA:NAD+ oxidoreductase, EC 1.1.1.35
   NAD + 3alpha,7alpha,24-Trihydroxy-5beta-cholestanoyl-CoA <-> NADH + H+ + 3alpha,7alpha-Dihydroxy-5beta-24-oxocholestanoyl-CoA  (cytosol)
   Genes: 1114972_._5_._peg_._1051

8. Propanoyl-CoA:acetyl-CoA C-acyltransferase, EC 2.3.1.176
   Propionyl-CoA + Chenodeoxycholoyl-CoA <-> CoA + 3alpha,7alpha-Dihydroxy-5beta-24-oxocholestanoyl-CoA  (cytosol)
   Genes: 1114972_._5_._peg_._2188 or 1114972_._5_._peg_._2431 or 1114972_._5_._peg_._2442